One subsystem of genome2 (anttonalberdi/metadeep), a genome-scale metabolic model of an organism or community that the file does not name: 14 reactions and 21 genes.
The model file names no subsystems; reactions are grouped by the subsystem or pathway that their identifiers have in BiGG, VMH, KEGG or MetaCyc, so a group may be only a fragment of its pathway.

1. ADP-ribose pyrophosphatase
   ADP-D-ribose + H2O → AMP + D-ribofuranose 5-phosphate + 2 H+  (cytosol)
   Genes: NODE_65_length_136160_cov_47.507241_81

2. ribonucleoside triphosphate phosphatase
   GTP + H2O → H+ + GDP + phosphate  (cytosol)
   Genes: (NODE_83_length_119917_cov_41.006516_102) or (NODE_83_length_119917_cov_41.006516_6)

3. ribonucleoside triphosphate phosphatase
   H2O + a nucleoside triphosphate → phosphate + a nucleoside diphosphate + H+  (cytosol)
   Genes: NODE_83_length_119917_cov_41.006516_6

4. ribonucleoside triphosphate phosphatase
   ATP + H2O → ADP + phosphate + H+  (cytosol)
   Genes: NODE_83_length_119917_cov_41.006516_6

5. DNA helicase
   ATP + H2O + a supercoiled duplex DNA → ADP + phosphate + H+ + 2 a single stranded DNA  (cytosol)
   Genes: (NODE_409_length_54820_cov_40.098366_4) or (NODE_68_length_134166_cov_40.564033_116) or (NODE_91_length_116321_cov_56.815148_103) or (NODE_68_length_134166_cov_40.564033_115) or (NODE_91_length_116321_cov_56.815148_44) or (NODE_91_length_116321_cov_56.815148_45) or (NODE_271_length_69545_cov_38.920996_2) or (NODE_169_length_88322_cov_50.502407_63) or (NODE_71_length_132419_cov_44.199775_118)

6. 5-amino-4-imidazolecarboxamide phosphoribosyltransferase
   5-amino-4-imidazolecarboxyamide + 5-phospho-α-D-ribose 1-diphosphate → 5-amino-1-(5-phospho-D-ribosyl)imidazole-4-carboxamide + diphosphate  (cytosol)
   Genes: (NODE_92_length_115583_cov_42.311647_20) or (NODE_206_length_80577_cov_41.410112_28)

7. pyrimidine 5'-nucleotidase
   a ribonucleoside 5'-monophosphate + H2O → a ribonucleoside + phosphate  (cytosol)
   Genes: NODE_54_length_149201_cov_45.837227_38

8. xanthosine triphosphate pyrophosphatase
   XTP + H2O ⇌ H+ + XMP + diphosphate  (cytosol)
   Genes: (NODE_355_length_60218_cov_50.968569_32) or (NODE_169_length_88322_cov_50.502407_11)

9. Xanthosine-5'-phosphate:ammonia ligase (AMP-forming)
   XMP + ammonia + ATP ⇌ GMP + AMP + diphosphate + H+  (cytosol)

10. deoxyinosine triphosphate pyrophosphatase
   dITP + H2O ⇌ H+ + dIMP + diphosphate  (cytosol)
   Genes: (NODE_355_length_60218_cov_50.968569_32) or (NODE_169_length_88322_cov_50.502407_11)

11. inosine triphosphate pyrophosphatase
   ITP + H2O → IMP + diphosphate + H+  (cytosol)
   Genes: (NODE_355_length_60218_cov_50.968569_32) or (NODE_169_length_88322_cov_50.502407_11)

12. dGTP triphosphohydrolase
   dGTP + H2O → 2'-deoxyguanosine + triphosphate  (cytosol)
   Genes: (NODE_409_length_54820_cov_40.098366_44) or (NODE_68_length_134166_cov_40.564033_89)

13. carbamate kinase
   ammonium + hydrogencarbonate + ATP ⇌ carbamoyl phosphate + ADP + H2O + H+  (cytosol)
   Genes: NODE_71_length_132419_cov_44.199775_79

14. poly(A) polymerase
   ATP + a ribonucleic acid → diphosphate + a ribonucleic acid  (cytosol)
   Genes: NODE_373_length_58166_cov_45.539089_29

Genes: NODE_373_length_58166_cov_45.539089_29, NODE_65_length_136160_cov_47.507241_81, NODE_83_length_119917_cov_41.006516_102, NODE_83_length_119917_cov_41.006516_6, NODE_409_length_54820_cov_40.098366_4, NODE_68_length_134166_cov_40.564033_116, NODE_91_length_116321_cov_56.815148_103, NODE_68_length_134166_cov_40.564033_115, NODE_91_length_116321_cov_56.815148_44, NODE_91_length_116321_cov_56.815148_45, NODE_271_length_69545_cov_38.920996_2, NODE_169_length_88322_cov_50.502407_63, NODE_71_length_132419_cov_44.199775_118, NODE_92_length_115583_cov_42.311647_20, NODE_206_length_80577_cov_41.410112_28, NODE_54_length_149201_cov_45.837227_38, NODE_355_length_60218_cov_50.968569_32, NODE_169_length_88322_cov_50.502407_11, NODE_409_length_54820_cov_40.098366_44, NODE_68_length_134166_cov_40.564033_89, NODE_71_length_132419_cov_44.199775_79

Subsystem: Purine metabolism